One subsystem of 2702.191 (emmamglass/PATHGENN), a genome-scale metabolic model of Gardnerella vaginalis: 5 reactions and 5 genes.
The model file names no subsystems; reactions are grouped by the subsystem or pathway that their identifiers have in BiGG, VMH, KEGG or MetaCyc, so a group may be only a fragment of its pathway.
Identifiers like gvg:HMPREF0421_20841 are KEGG genes, often of other species, which seem to stand in for this genome's matching genes.

- 3,4-Dihydroxymandelaldehyde + NADH + H+ <-> 3,4-Dihydroxyphenylethyleneglycol + NAD in the cytosol. 3,4-Dihydroxyphenylglycolaldehyde Reductase (EC 1.1.1.1), encoded by gvg:HMPREF0421_20841 or gvg:HMPREF0421_21285.
- L-Dopa + O2 -> 4-(L-Alanin-3-yl)-2-hydroxy-cis,cis-muconate 6-semialdehyde + H+ in the cytosol. 3,4-Dihydroxy-L-Phenylalanine:Oxygen 4,5-Oxidoreductase (Recyclizing) (EC 1.13.11.-, 1.13.11.29), encoded by mtv:RVBD_0781.
- p-hydroxyphenylpyruvate -> 4-Hydroxy-enol-phenylpyruvate in the cytosol. 3-(4-Hydroxyphenyl)pyruvate keto-enol-isomerase (EC 5.3.2.1), encoded by nop:Nos7524_1812.
- 5-Carboxy-2-oxohept-3-enedioate + H+ -> 2-Hydroxyhepta-2,4-dienedioate + CO2 in the cytosol. 5-Oxopent-3-ene-1,2,5-tricarboxylate carboxy-lyase (EC 4.1.1.68), encoded by aad:TC41_0457.
- 2-Oxohept-3-enedioate <-> 2-Hydroxyhepta-2,4-dienedioate in the cytosol. rxn02885 (EC 5.3.2.M1, 5.3.3.-), encoded by aad:TC41_0457.

Subsystem: Tyrosine metabolism